One subsystem of AGORA2 Salmonella enterica subsp enterica serovar Enteritidis str 543463 22 17, a genome-scale metabolic model of Salmonella enterica subsp enterica serovar Enteritidis str 543463 22 17, version 2.01: 406 reactions (part 2 of 2).

200. Gly-Cys diffusion extracellular to periplasm
   Gly-Cys [extracellular space] <-> Gly-Cys [periplasm]

201. Gly-Cys ABC transporter, periplasmatic
   ATP [cytosol] + Gly-Cys [periplasm] + H2O [cytosol] -> ADP [cytosol] + Gly-Cys [cytosol] + H+ [cytosol] + phosphate [cytosol]

202. Glycerol diffusion extracellular to periplasm
   Glycerol [extracellular space] <-> Glycerol [periplasm]

203. Glycerol Transport via Channel, periplasmatic
   Glycerol [cytosol] <-> Glycerol [periplasm]

204. Glycyl-L-glutamine diffusion extracellular to periplasm
   Glycyl-L-glutamine [extracellular space] <-> Glycyl-L-glutamine [periplasm]

205. Glycyl-L-glutamine transport via ABC system, periplasmatic
   ATP [cytosol] + Glycyl-L-glutamine [periplasm] + H2O [cytosol] -> ADP [cytosol] + Glycyl-L-glutamine [cytosol] + H+ [cytosol] + phosphate [cytosol]

206. Glycyl-L-glutamate diffusion extracellular to periplasm
   Glycyl-L-glutamate [extracellular space] <-> Glycyl-L-glutamate [periplasm]

207. Glycyl-L-glutamate transport via ABC system, periplasmatic
   ATP [cytosol] + Glycyl-L-glutamate [periplasm] + H2O [cytosol] -> ADP [cytosol] + Glycyl-L-glutamate [cytosol] + H+ [cytosol] + phosphate [cytosol]

208. Glycylleucine diffusion extracellular to periplasm
   Glycylleucine [extracellular space] <-> Glycylleucine [periplasm]

209. Transport of Glycylleucine by the Apical Pept1 Amino Acid Transporters, periplasmatic
   Glycylleucine [periplasm] + H+ [periplasm] -> Glycylleucine [cytosol] + H+ [cytosol]

210. Glycyl-L-methionine diffusion extracellular to periplasm
   Glycyl-L-methionine [extracellular space] <-> Glycyl-L-methionine [periplasm]

211. Glycyl-L-methionine transport via ABC system, periplasmatic
   ATP [cytosol] + Glycyl-L-methionine [periplasm] + H2O [cytosol] -> ADP [cytosol] + Glycyl-L-methionine [cytosol] + H+ [cytosol] + phosphate [cytosol]

212. Glycylphenylalanine diffusion extracellular to periplasm
   Glycylphenylalanine [extracellular space] <-> Glycylphenylalanine [periplasm]

213. Glycyl-L-phenylalanine transport via ABC system, periplasmatic
   ATP [cytosol] + Glycylphenylalanine [periplasm] + H2O [cytosol] -> ADP [cytosol] + Glycylphenylalanine [cytosol] + H+ [cytosol] + phosphate [cytosol]

214. Glycylproline diffusion extracellular to periplasm
   Glycylproline [extracellular space] <-> Glycylproline [periplasm]

215. Glycyl-L-proline transport via ABC system, periplasmatic
   ATP [cytosol] + Glycylproline [periplasm] + H2O [cytosol] -> ADP [cytosol] + Glycylproline [cytosol] + H+ [cytosol] + phosphate [cytosol]

216. Glycyl-L-tyrosine diffusion extracellular to periplasm
   Glycyl-L-tyrosine [extracellular space] <-> Glycyl-L-tyrosine [periplasm]

217. Glycyl-L-tyrosine transport via ABC system, periplasmatic
   ATP [cytosol] + Glycyl-L-tyrosine [periplasm] + H2O [cytosol] -> ADP [cytosol] + Glycyl-L-tyrosine [cytosol] + H+ [cytosol] + phosphate [cytosol]

218. Glycine diffusion extracellular to periplasm
   Glycine [extracellular space] <-> Glycine [periplasm]

219. Glycine Reversible Transport via Proton Symport, periplasmatic
   Glycine [periplasm] + H+ [periplasm] <-> Glycine [cytosol] + H+ [cytosol]

220. Water diffusion extracellular to periplasm
   H2O [extracellular space] <-> H2O [periplasm]

221. H2O Transport via Diffusion, periplasmatic
   H2O [periplasm] <-> H2O [cytosol]

222. Hydrogen sulfide diffusion extracellular to periplasm
   Hydrogen sulfide [extracellular space] <-> Hydrogen sulfide [periplasm]

223. h2s transport (diffusion), periplasmatic
   Hydrogen sulfide [periplasm] <-> Hydrogen sulfide [cytosol]

224. Hexadecanoate (n-C16:0) diffusion extracellular to periplasm
   Hexadecanoate (n-C16:0) [extracellular space] <-> Hexadecanoate (n-C16:0) [periplasm]

225. Hexadecanoate transport via proton symport, periplasmatic
   H+ [periplasm] + Hexadecanoate (n-C16:0) [periplasm] -> H+ [cytosol] + Hexadecanoate (n-C16:0) [cytosol]

226. Mercury (Hg+2) ABC transporter, periplasmatic
   ATP [cytosol] + H2O [cytosol] + Hg2+ [cytosol] -> ADP [cytosol] + H+ [cytosol] + Hg2+ [periplasm] + phosphate [cytosol]

227. Hg2+ diffusion extracellular to periplasm
   Hg2+ [extracellular space] <-> Hg2+ [periplasm]

228. L-histidine diffusion extracellular to periplasm
   L-histidine [extracellular space] <-> L-histidine [periplasm]

229. Transport of L-Histidine by Y+ Transporter, periplasmatic
   L-histidine [cytosol] <-> L-histidine [periplasm]

230. L-histidine transport via ABC system, periplasmatic, EC 3.6.3.21
   ATP [cytosol] + H2O [cytosol] + L-histidine [periplasm] -> ADP [cytosol] + H+ [cytosol] + L-histidine [cytosol] + phosphate [cytosol]

231. L histidine transport in via proton symport, periplasmatic
   H+ [periplasm] + L-histidine [periplasm] -> H+ [cytosol] + L-histidine [cytosol]

232. Hypoxanthine diffusion extracellular to periplasm
   Hypoxanthine [extracellular space] <-> Hypoxanthine [periplasm]

233. Hypoxanthine Transport, periplasmatic
   Hypoxanthine [periplasm] <-> Hypoxanthine [cytosol]

234. proton diffusion extracellular to periplasm
   H+ [extracellular space] <-> H+ [periplasm]

235. L-Idonate diffusion extracellular to periplasm
   L-Idonate [extracellular space] <-> L-Idonate [periplasm]

236. L-idonate transport via proton symport, reversible, periplasmatic, EC 3.6.3
   H+ [periplasm] + L-Idonate [periplasm] <-> H+ [cytosol] + L-Idonate [cytosol]

237. L-isoleucine diffusion extracellular to periplasm
   L-isoleucine [extracellular space] <-> L-isoleucine [periplasm]

238. L-isoleucine transport via ABC system, periplasmatic
   ATP [cytosol] + H2O [cytosol] + L-isoleucine [periplasm] -> ADP [cytosol] + H+ [cytosol] + L-isoleucine [cytosol] + phosphate [cytosol]

239. L-isoleucine reversible transport via proton symport, periplasmatic
   H+ [periplasm] + L-isoleucine [periplasm] <-> H+ [cytosol] + L-isoleucine [cytosol]

240. Isoniazid diffusion extracellular to periplasm
   Isoniazid [extracellular space] <-> Isoniazid [periplasm]

241. Isoniazid permease, periplasmatic
   Isoniazid [periplasm] <-> Isoniazid [cytosol]

242. potassium diffusion extracellular to periplasm
   potassium [extracellular space] <-> potassium [periplasm]

243. potassium transport via uniport reversible (facilitated diffusion), periplasmatic
   potassium [periplasm] <-> potassium [cytosol]

244. potassium proton antiporter irreversible, periplasmatic
   H+ [periplasm] + potassium [cytosol] -> H+ [cytosol] + potassium [periplasm]

245. D-lactate diffusion extracellular to periplasm
   D-lactate [extracellular space] <-> D-lactate [periplasm]

246. D-Lactate Transport via Proton Symport, periplasmatic
   H+ [periplasm] + D-lactate [periplasm] <-> H+ [cytosol] + D-lactate [cytosol]

247. L-lactate diffusion extracellular to periplasm
   L-lactate [extracellular space] <-> L-lactate [periplasm]

248. L-Lactate Reversible Transport via Proton Symport, periplasmatic
   H+ [periplasm] + L-lactate [periplasm] <-> H+ [cytosol] + L-lactate [cytosol]

249. L-leucine diffusion extracellular to periplasm
   L-leucine [extracellular space] <-> L-leucine [periplasm]

250. L-leucine transport via ABC system, periplasmatic
   ATP [cytosol] + H2O [cytosol] + L-leucine [periplasm] -> ADP [cytosol] + H+ [cytosol] + L-leucine [cytosol] + phosphate [cytosol]

251. L-leucine reversible transport via proton symport, periplasmatic
   H+ [periplasm] + L-leucine [periplasm] <-> H+ [cytosol] + L-leucine [cytosol]

252. Maltohexaose diffusion extracellular to periplasm
   Maltohexaose [extracellular space] <-> Maltohexaose [periplasm]

253. maltohexaose transport via ABC system, periplasmatic
   ATP [cytosol] + H2O [cytosol] + Maltohexaose [periplasm] -> ADP [cytosol] + H+ [cytosol] + Maltohexaose [cytosol] + phosphate [cytosol]

254. maltotriose diffusion extracellular to periplasm
   maltotriose [extracellular space] <-> maltotriose [periplasm]

255. Maltotriose transport via ABC system, periplasmatic, EC 3.6.3
   ATP [cytosol] + H2O [cytosol] + maltotriose [periplasm] -> ADP [cytosol] + H+ [cytosol] + maltotriose [cytosol] + phosphate [cytosol]

256. Maltose diffusion extracellular to periplasm
   Maltose [extracellular space] <-> Maltose [periplasm]

257. maltose transport via ABC system, periplasmatic, EC 3.6.3.19
   ATP [cytosol] + H2O [cytosol] + Maltose [periplasm] -> ADP [cytosol] + H+ [cytosol] + Maltose [cytosol] + phosphate [cytosol]

258. maltose transport via PEP:Pyr PTS, periplasmatic
   Maltose [periplasm] + Phosphoenolpyruvate [cytosol] -> Maltose 6-phosphate [cytosol] + Pyruvate [cytosol]

259. (S)-malate(2-) diffusion extracellular to periplasm
   L-malate [extracellular space] <-> L-malate [periplasm]

260. na1[c]/malate symporter, periplasmatic
   L-malate [periplasm] + Sodium [periplasm] <-> L-malate [cytosol] + Sodium [cytosol]

261. L-malate reversible transport via proton symport, periplasmatic
   H+ [periplasm] + L-malate [periplasm] <-> H+ [cytosol] + L-malate [cytosol]

262. Malate transport via proton symport (2 H), periplasmatic
   2 H+ [periplasm] + L-malate [periplasm] -> 2 H+ [cytosol] + L-malate [cytosol]

263. D-Mannose 6-phosphate diffusion extracellular to periplasm
   D-Mannose 6-phosphate [extracellular space] <-> D-Mannose 6-phosphate [periplasm]

264. Mannose-6-phosphate transport via phosphate antiport, periplasmatic
   D-Mannose 6-phosphate [periplasm] + 2 phosphate [cytosol] -> D-Mannose 6-phosphate [cytosol] + 2 phosphate [periplasm]

265. mannotriose (beta-1,4) diffusion extracellular to periplasm
   mannotriose (beta-1,4) [extracellular space] <-> mannotriose (beta-1,4) [periplasm]

266. mannotriose transport via ABC transporter, periplasmatic
   ATP [cytosol] + H2O [cytosol] + mannotriose (beta-1,4) [periplasm] -> ADP [cytosol] + H+ [cytosol] + mannotriose (beta-1,4) [cytosol] + phosphate [cytosol]

267. D-Mannose diffusion extracellular to periplasm
   D-Mannose [extracellular space] <-> D-Mannose [periplasm]

268. mannose transport via ABC transporter, periplasmatic
   ATP [cytosol] + H2O [cytosol] + D-Mannose [periplasm] -> ADP [cytosol] + H+ [cytosol] + D-Mannose [cytosol] + phosphate [cytosol]

269. D-mannose transport via PEP:Pyr PTS, periplasmatic
   D-Mannose [periplasm] + Phosphoenolpyruvate [cytosol] -> D-Mannose 6-phosphate [cytosol] + Pyruvate [cytosol]

270. Melibiose diffusion extracellular to periplasm
   Melibiose [extracellular space] <-> Melibiose [periplasm]

271. melibiose transport via ABC system (import), periplasmatic
   ATP [cytosol] + H2O [cytosol] + Melibiose [periplasm] -> ADP [cytosol] + H+ [cytosol] + Melibiose [cytosol] + phosphate [cytosol]

272. Melibiose transport in via symport, reversible, periplasmatic
   H+ [periplasm] + Melibiose [periplasm] <-> H+ [cytosol] + Melibiose [cytosol]

273. methanol diffusion extracellular to periplasm
   methanol [extracellular space] <-> methanol [periplasm]

274. Methanol Diffusion, periplasmatic
   methanol [periplasm] <-> methanol [cytosol]

275. L-methionyl-L-alanine diffusion extracellular to periplasm
   L-methionyl-L-alanine [extracellular space] <-> L-methionyl-L-alanine [periplasm]

276. L-methionyl-L-alanine transport via ABC system, periplasmatic
   ATP [cytosol] + H2O [cytosol] + L-methionyl-L-alanine [periplasm] -> ADP [cytosol] + H+ [cytosol] + L-methionyl-L-alanine [cytosol] + phosphate [cytosol]

277. L-methionine-R-sulfoxide diffusion extracellular to periplasm
   L-methionine-R-sulfoxide [extracellular space] <-> L-methionine-R-sulfoxide [periplasm]

278. L-methionine R-oxide transport via ABC system, periplasmatic
   ATP [cytosol] + H2O [cytosol] + L-methionine-R-sulfoxide [periplasm] -> ADP [cytosol] + H+ [cytosol] + L-methionine-R-sulfoxide [cytosol] + phosphate [cytosol]

279. L-Methionine Sulfoxide diffusion extracellular to periplasm
   L-Methionine Sulfoxide [extracellular space] <-> L-Methionine Sulfoxide [periplasm]

280. L-methionine S-oxide transport via ABC system, periplasmatic
   ATP [cytosol] + H2O [cytosol] + L-Methionine Sulfoxide [periplasm] -> ADP [cytosol] + H+ [cytosol] + L-Methionine Sulfoxide [cytosol] + phosphate [cytosol]

281. D-Methionine diffusion extracellular to periplasm
   D-Methionine [extracellular space] <-> D-Methionine [periplasm]

282. D-methionine transport via ABC system, periplasmatic
   ATP [cytosol] + H2O [cytosol] + D-Methionine [periplasm] -> ADP [cytosol] + H+ [cytosol] + D-Methionine [cytosol] + phosphate [cytosol]

283. L-methionine diffusion extracellular to periplasm
   L-methionine [extracellular space] <-> L-methionine [periplasm]

284. L-methionine transport via ABC system, periplasmatic
   ATP [cytosol] + H2O [cytosol] + L-methionine [periplasm] -> ADP [cytosol] + H+ [cytosol] + L-methionine [cytosol] + phosphate [cytosol]

285. magnesium diffusion extracellular to periplasm
   magnesium [extracellular space] <-> magnesium [periplasm]

286. magnesium transport via ABC system, periplasmatic
   ATP [cytosol] + H2O [cytosol] + magnesium [periplasm] -> ADP [cytosol] + H+ [cytosol] + magnesium [cytosol] + phosphate [cytosol]

287. magnesium transport in/out via permease (no H+), periplasmatic
   magnesium [cytosol] <-> magnesium [periplasm]

288. Menaquinone Secretion/ Uptake (Menaquinone 8), periplasmatic
   Menaquinone 8 [cytosol] <-> Menaquinone 8 [periplasm]

289. Menaquinone 8 diffusion extracellular to periplasm
   Menaquinone 8 [extracellular space] <-> Menaquinone 8 [periplasm]

290. Mn2+ diffusion extracellular to periplasm
   Mn2+ [extracellular space] <-> Mn2+ [periplasm]

291. manganese transport via ABC system, periplasmatic
   ATP [cytosol] + H2O [cytosol] + Mn2+ [periplasm] -> ADP [cytosol] + H+ [cytosol] + Mn2+ [cytosol] + phosphate [cytosol]

292. manganese transport in via proton symport, periplasmatic
   H+ [periplasm] + Mn2+ [periplasm] -> H+ [cytosol] + Mn2+ [cytosol]

293. D-Mannitol diffusion extracellular to periplasm
   D-Mannitol [extracellular space] <-> D-Mannitol [periplasm]

294. mannitol transport via PEP:Pyr PTS, periplasmatic
   D-Mannitol [periplasm] + Phosphoenolpyruvate [cytosol] -> D-Mannitol 1-phosphate [cytosol] + Pyruvate [cytosol]

295. Sodium diffusion extracellular to periplasm
   Sodium [extracellular space] <-> Sodium [periplasm]

296. sodium transport out via proton antiport, periplasmatic
   H+ [periplasm] + Sodium [cytosol] -> H+ [cytosol] + Sodium [periplasm]

297. Nitrosochloramphenicol diffusion extracellular to periplasm
   Nitrosochloramphenicol [extracellular space] <-> Nitrosochloramphenicol [periplasm]

298. Transport of Ammonium ion, periplasmatic
   Ammonium [periplasm] <-> Ammonium [cytosol]

299. Ammonium diffusion extracellular to periplasm
   Ammonium [extracellular space] <-> Ammonium [periplasm]

300. nickel diffusion extracellular to periplasm
   nickel [extracellular space] <-> nickel [periplasm]

301. nickel transport via ABC system, periplasmatic
   ATP [cytosol] + H2O [cytosol] + nickel [periplasm] -> ADP [cytosol] + H+ [cytosol] + nickel [cytosol] + phosphate [cytosol]

302. NMN diffusion extracellular to periplasm
   NMN [extracellular space] <-> NMN [periplasm]

303. NMN permease, periplasmatic
   NMN [periplasm] -> NMN [cytosol]

304. Nitrite diffusion extracellular to periplasm
   Nitrite [extracellular space] <-> Nitrite [periplasm]

305. nitrite transport in via proton symport, irreversible, periplasmatic
   H+ [periplasm] + Nitrite [periplasm] -> H+ [cytosol] + Nitrite [cytosol]

306. nitrate transport in via nitrite antiport, periplasmatic
   Nitrite [cytosol] + Nitrate [periplasm] -> Nitrite [periplasm] + Nitrate [cytosol]

307. Nitrate diffusion extracellular to periplasm
   Nitrate [extracellular space] <-> Nitrate [periplasm]

308. nitrate transport in via proton symport, periplasmatic
   H+ [periplasm] + Nitrate [periplasm] -> H+ [cytosol] + Nitrate [cytosol]

309. Nitrazepam, Benzalin, Neozepam diffusion extracellular to periplasm
   Nitrazepam, Benzalin, Neozepam [extracellular space] <-> Nitrazepam, Benzalin, Neozepam [periplasm]

310. O2 transport in via diffusion, periplasmatic
   O2 [periplasm] -> O2 [cytosol]

311. O2 diffusion extracellular to periplasm
   O2 [extracellular space] <-> O2 [periplasm]

312. Oxaloacetate diffusion extracellular to periplasm, EC 5.3.2.2
   Oxaloacetate [extracellular space] <-> Oxaloacetate [periplasm]

313. Oxaloacetate transport in via proton symport reversible, periplasmatic
   H+ [periplasm] + Oxaloacetate [periplasm] <-> H+ [cytosol] + Oxaloacetate [cytosol]

314. octadecanoate (n-C18:0) diffusion extracellular to periplasm
   octadecanoate (n-C18:0) [extracellular space] <-> octadecanoate (n-C18:0) [periplasm]

315. Octadecanoate transport via proton symport, periplasmatic
   H+ [periplasm] + octadecanoate (n-C18:0) [periplasm] -> H+ [cytosol] + octadecanoate (n-C18:0) [cytosol]

316. Oxalate secretion by diffusion, periplasmatic
   oxalate(2-) [cytosol] -> oxalate(2-) [periplasm]

317. oxalate(2-) diffusion extracellular to periplasm
   oxalate(2-) [extracellular space] <-> oxalate(2-) [periplasm]

318. Lead diffusion extracellular to periplasm
   Lead [extracellular space] <-> Lead [periplasm]

319. Lead (Pb+2) ABC transporter, periplasmatic
   ATP [cytosol] + H2O [cytosol] + Lead [cytosol] -> ADP [cytosol] + H+ [cytosol] + Lead [periplasm] + phosphate [cytosol]

320. p-Cresol diffusion extracellular to periplasm
   p-Cresol [extracellular space] <-> p-Cresol [periplasm]

321. p-cresol transport via proton symport, periplasmatic
   H+ [periplasm] + p-Cresol [periplasm] <-> H+ [cytosol] + p-Cresol [cytosol]

322. Protoheme diffusion extracellular to periplasm
   Protoheme [extracellular space] <-> Protoheme [periplasm]

323. Heme transport via ABC system, periplasmatic
   ATP [cytosol] + H2O [cytosol] + Protoheme [periplasm] -> ADP [cytosol] + H+ [cytosol] + Protoheme [cytosol] + phosphate [cytosol]

324. L-phenylalanine diffusion extracellular to periplasm
   L-phenylalanine [extracellular space] <-> L-phenylalanine [periplasm]

325. L-phenylalanine transport via proton symport, periplasmatic
   H+ [periplasm] + L-phenylalanine [periplasm] -> H+ [cytosol] + L-phenylalanine [cytosol]

326. Transport of L-Phenylalanine  via Diffusion, periplasmatic
   L-phenylalanine [periplasm] <-> L-phenylalanine [cytosol]

327. Pimelate diffusion extracellular to periplasm
   Pimelate [extracellular space] <-> Pimelate [periplasm]

328. pimelate transport via diffusion, reversible, periplasmatic
   Pimelate [periplasm] <-> Pimelate [cytosol]

329. phosphate transport via ABC system, periplasmatic
   ATP [cytosol] + H2O [cytosol] + phosphate [periplasm] -> ADP [cytosol] + H+ [cytosol] + 2 phosphate [cytosol]

330. PIt6b irreversible, periplasmatic
   H+ [periplasm] + phosphate [periplasm] -> H+ [cytosol] + phosphate [cytosol]

331. PIt7ir, periplasmatic
   3 Sodium [periplasm] + phosphate [periplasm] -> 3 Sodium [cytosol] + phosphate [cytosol]

332. hydrogenphosphate diffusion extracellular to periplasm
   phosphate [extracellular space] <-> phosphate [periplasm]

333. (R)-Pantothenate diffusion extracellular to periplasm
   (R)-Pantothenate [extracellular space] <-> (R)-Pantothenate [periplasm]

334. Pantothenate sodium symporter, periplasmatic
   Sodium [periplasm] + (R)-Pantothenate [periplasm] -> Sodium [cytosol] + (R)-Pantothenate [cytosol]

335. Propionate transport via proton symport reversible, periplasmatic
   H+ [cytosol] + Propionate [cytosol] <-> H+ [periplasm] + Propionate [periplasm]

336. propionate diffusion extracellular to periplasm
   Propionate [extracellular space] <-> Propionate [periplasm]

337. Diphosphate export via proton symport, periplasmatic
   H+ [cytosol] + Diphosphate [cytosol] -> H+ [periplasm] + Diphosphate [periplasm]

338. Diphosphate diffusion extracellular to periplasm
   Diphosphate [extracellular space] <-> Diphosphate [periplasm]

339. Phenylpropanoate diffusion extracellular to periplasm
   Phenylpropanoate [extracellular space] <-> Phenylpropanoate [periplasm]

340. 3-phenylpropionate transport via proton symport, reversible, periplasmatic
   H+ [periplasm] + Phenylpropanoate [periplasm] <-> H+ [cytosol] + Phenylpropanoate [cytosol]

341. L-proline diffusion extracellular to periplasm
   L-proline [extracellular space] <-> L-proline [periplasm]

342. Transport of Proline via Pat4, periplasmatic
   L-proline [periplasm] <-> L-proline [cytosol]

343. L-proline transport via ABC system, periplasmatic
   ATP [cytosol] + H2O [cytosol] + L-proline [periplasm] -> ADP [cytosol] + H+ [cytosol] + phosphate [cytosol] + L-proline [cytosol]

344. L proline transport in via proton symport, periplasmatic
   H+ [periplasm] + L-proline [periplasm] -> H+ [cytosol] + L-proline [cytosol]

345. Na+/Proline-L Symporter, periplasmatic
   Sodium [periplasm] + L-proline [periplasm] -> Sodium [cytosol] + L-proline [cytosol]

346. Putrescine diffusion extracellular to periplasm
   Putrescine [extracellular space] <-> Putrescine [periplasm]

347. Putrescine-ABC transport, periplasmatic, EC 3.6.3.31
   ATP [cytosol] + H2O [cytosol] + Putrescine [periplasm] -> ADP [cytosol] + H+ [cytosol] + phosphate [cytosol] + Putrescine [cytosol]

348. putrescine transport in via proton symport, periplasmatic
   H+ [periplasm] + Putrescine [periplasm] -> H+ [cytosol] + Putrescine [cytosol]

349. pyruvate diffusion extracellular to periplasm
   Pyruvate [extracellular space] <-> Pyruvate [periplasm]

350. Riboflavin diffusion extracellular to periplasm
   Riboflavin [extracellular space] <-> Riboflavin [periplasm]

351. riboflavin transport in via proton symport reversible, periplasmatic
   H+ [periplasm] + Riboflavin [periplasm] <-> H+ [cytosol] + Riboflavin [cytosol]

352. D-ribose diffusion extracellular to periplasm
   D-ribose [extracellular space] <-> D-ribose [periplasm]

353. D-ribose transport via ABC system, periplasmatic, EC 3.6.3.17
   ATP [cytosol] + H2O [cytosol] + D-ribose [periplasm] -> ADP [cytosol] + H+ [cytosol] + phosphate [cytosol] + D-ribose [cytosol]

354. D-ribose transport out via ABC system, periplasmatic
   ATP [cytosol] + H2O [cytosol] + D-ribose [cytosol] -> ADP [cytosol] + H+ [cytosol] + phosphate [cytosol] + D-ribose [periplasm]

355. L-Rhamnose diffusion extracellular to periplasm
   L-Rhamnose [extracellular space] <-> L-Rhamnose [periplasm]

356. L-rhamnose transport via proton symport, periplasmatic
   H+ [periplasm] + L-Rhamnose [periplasm] <-> H+ [cytosol] + L-Rhamnose [cytosol]

357. Salicin diffusion extracellular to periplasm
   Salicin [extracellular space] <-> Salicin [periplasm]

358. salicin transport via PEP:Pyr PTS, periplasmatic
   Phosphoenolpyruvate [cytosol] + Salicin [periplasm] -> Pyruvate [cytosol] + Salicin 6-phosphate [cytosol]

359. D-glucitol diffusion extracellular to periplasm
   D-glucitol [extracellular space] <-> D-glucitol [periplasm]

360. D sorbitol transport via PEPPyr PTS, periplasmatic
   Phosphoenolpyruvate [cytosol] + D-glucitol [periplasm] -> Pyruvate [cytosol] + D-Sorbitol 6-phosphate [cytosol]

361. D sorbitol transport in via proton symport, periplasmatic
   H+ [periplasm] + D-glucitol [periplasm] <-> H+ [cytosol] + D-glucitol [cytosol]

362. selenite diffusion extracellular to periplasm
   selenite [extracellular space] <-> selenite [periplasm]

363. selenate diffusion extracellular to periplasm
   selenate [extracellular space] <-> selenate [periplasm]

364. D-serine diffusion extracellular to periplasm
   D-serine [extracellular space] <-> D-serine [periplasm]

365. d_Serine transport via proton symport, periplasmatic
   H+ [periplasm] + D-serine [periplasm] <-> H+ [cytosol] + D-serine [cytosol]

366. L-serine diffusion extracellular to periplasm
   L-serine [extracellular space] <-> L-serine [periplasm]

367. Major Facilitator (Mfs) Tcdb:2.A.18.8.1, periplasmatic
   H+ [periplasm] + L-serine [periplasm] -> H+ [cytosol] + L-serine [cytosol]

368. Major Facilitator (Mfs) Tcdb:2.A.1.44.1, periplasmatic
   L-serine [periplasm] <-> L-serine [cytosol]

369. Siroheme diffusion extracellular to periplasm
   Siroheme [extracellular space] <-> Siroheme [periplasm]

370. Siroheme transport via ABC system, periplasmatic
   ATP [cytosol] + H2O [cytosol] + Siroheme [periplasm] -> ADP [cytosol] + H+ [cytosol] + phosphate [cytosol] + Siroheme [cytosol]

371. sulfate diffusion extracellular to periplasm
   sulfate [extracellular space] <-> sulfate [periplasm]

372. sulfate transport via ABC system, periplasmatic, EC 3.6.3.25
   ATP [cytosol] + H2O [cytosol] + sulfate [periplasm] -> ADP [cytosol] + H+ [cytosol] + phosphate [cytosol] + sulfate [cytosol]

373. Spermidine diffusion extracellular to periplasm
   Spermidine [extracellular space] <-> Spermidine [periplasm]

374. spermidine transport via ABC system, periplasmatic, EC 3.6.3.31
   ATP [cytosol] + H2O [cytosol] + Spermidine [periplasm] -> ADP [cytosol] + H+ [cytosol] + phosphate [cytosol] + Spermidine [cytosol]

375. Sucrose diffusion extracellular to periplasm
   Sucrose [extracellular space] <-> Sucrose [periplasm]

376. sucrose transport via PEP:Pyr PTS, periplasmatic
   Phosphoenolpyruvate [cytosol] + Sucrose [periplasm] -> Pyruvate [cytosol] + Sucrose 6-phosphate [cytosol]

377. Thiamin diffusion extracellular to periplasm
   Thiamin [extracellular space] <-> Thiamin [periplasm]

378. thiamine transport via ABC system, periplasmatic
   ATP [cytosol] + H2O [cytosol] + Thiamin [periplasm] -> ADP [cytosol] + H+ [cytosol] + phosphate [cytosol] + Thiamin [cytosol]

379. L-threonine diffusion extracellular to periplasm
   L-threonine [extracellular space] <-> L-threonine [periplasm]

380. L-threonine reversible transport via proton symport, periplasmatic
   H+ [periplasm] + L-threonine [periplasm] <-> H+ [cytosol] + L-threonine [cytosol]

381. Trimethylamine N-oxide diffusion extracellular to periplasm
   Trimethylamine N-oxide [extracellular space] <-> Trimethylamine N-oxide [periplasm]

382. trimethylamine diffusion extracellular to periplasm
   trimethylamine [extracellular space] <-> trimethylamine [periplasm]

383. Trehalose diffusion extracellular to periplasm
   Trehalose [extracellular space] <-> Trehalose [periplasm]

384. trehalose transport via PEP:Pyr PTS, periplasmatic, EC 2.7.1.69
   Phosphoenolpyruvate [cytosol] + Trehalose [periplasm] -> Pyruvate [cytosol] + alpha,alpha-Trehalose 6-phosphate [cytosol]

385. L-tryptophan diffusion extracellular to periplasm
   L-tryptophan [extracellular space] <-> L-tryptophan [periplasm]

386. L-tryptophan reversible transport via proton symport, periplasmatic
   H+ [periplasm] + L-tryptophan [periplasm] <-> H+ [cytosol] + L-tryptophan [cytosol]

387. thiosulfate(2-) diffusion extracellular to periplasm
   thiosulfate(2-) [extracellular space] <-> thiosulfate(2-) [periplasm]

388. thiosulfate transport via ABC system, periplasmatic, EC 3.6.3.25
   ATP [cytosol] + H2O [cytosol] + thiosulfate(2-) [periplasm] -> ADP [cytosol] + H+ [cytosol] + phosphate [cytosol] + thiosulfate(2-) [cytosol]

389. tetradecanoate (n-C14:0) diffusion extracellular to periplasm
   tetradecanoate (n-C14:0) [extracellular space] <-> tetradecanoate (n-C14:0) [periplasm]

390. Tetradecanoate transport via proton symport, periplasmatic
   H+ [periplasm] + tetradecanoate (n-C14:0) [periplasm] -> H+ [cytosol] + tetradecanoate (n-C14:0) [cytosol]

391. L-tyrosine diffusion extracellular to periplasm
   L-tyrosine [extracellular space] <-> L-tyrosine [periplasm]

392. L-tyrosine reversible transport via proton symport, periplasmatic
   H+ [periplasm] + L-tyrosine [periplasm] <-> H+ [cytosol] + L-tyrosine [cytosol]

393. uracil diffusion extracellular to periplasm
   uracil [extracellular space] <-> uracil [periplasm]

394. uracil transport in via proton symport, periplasmatic
   H+ [periplasm] + uracil [periplasm] -> H+ [cytosol] + uracil [cytosol]

395. L-valine diffusion extracellular to periplasm
   L-valine [extracellular space] <-> L-valine [periplasm]

396. L-valine transport via ABC system, periplasmatic
   ATP [cytosol] + H2O [cytosol] + L-valine [periplasm] -> ADP [cytosol] + H+ [cytosol] + phosphate [cytosol] + L-valine [cytosol]

397. L-valine reversible transport via proton symport, periplasmatic
   H+ [periplasm] + L-valine [periplasm] <-> H+ [cytosol] + L-valine [cytosol]

398. Xanthine diffusion extracellular to periplasm
   Xanthine [extracellular space] <-> Xanthine [periplasm]

399. xanthine transport in via proton symport, periplasmatic
   H+ [periplasm] + Xanthine [periplasm] -> H+ [cytosol] + Xanthine [cytosol]

400. xanthosine diffusion extracellular to periplasm
   xanthosine [extracellular space] <-> xanthosine [periplasm]

401. Xanthosine transport via proton symport (periplasm), periplasmatic
   H+ [periplasm] + xanthosine [periplasm] <-> H+ [cytosol] + xanthosine [cytosol]

402. aldehydo-D-xylose diffusion extracellular to periplasm
   aldehydo-D-xylose [extracellular space] <-> aldehydo-D-xylose [periplasm]

403. D-xylose transport via ABC system, periplasmatic
   ATP [cytosol] + H2O [cytosol] + aldehydo-D-xylose [periplasm] -> ADP [cytosol] + H+ [cytosol] + phosphate [cytosol] + aldehydo-D-xylose [cytosol]

404. D-Xylose Reversible Transport, periplasmatic
   aldehydo-D-xylose [periplasm] <-> aldehydo-D-xylose [cytosol]

405. Zinc diffusion extracellular to periplasm
   Zinc [extracellular space] <-> Zinc [periplasm]

406. zinc transport via ABC system, periplasmatic, EC 3.6.3.5
   ATP [cytosol] + H2O [cytosol] + Zinc [periplasm] -> ADP [cytosol] + H+ [cytosol] + phosphate [cytosol] + Zinc [cytosol]

Subsystem: Transport, periplasmatic